One subsystem of Seed224308_1_SEED_model: B. subtilis (wbryant/incognito), a genome-scale metabolic model of an organism or community that the file does not name: 189 reactions and 258 genes (part 2 of 2).
The model file names no subsystems; reactions are grouped by the subsystem or pathway that their identifiers have in BiGG, VMH, KEGG or MetaCyc, so a group may be only a fragment of its pathway.

97. Xanthine ion-coupled transport, EC 2.A.40.-.-
   H+ [extracellular space] + XAN [extracellular space] ⇌ H+ [cytosol] + XAN [cytosol]
   Genes: (Bsu2206 and Bsu3240 and Bsu3241) or (Bsu2206 and Bsu3790)

98. GLUt2
   H+ [extracellular space] + L-Glutamate [extracellular space] ⇌ H+ [cytosol] + L-Glutamate [cytosol]
   Genes: Bsu1022 or Bsu0235

99. GLUt4i
   Na+ [extracellular space] + L-Glutamate [extracellular space] ⇌ Na+ [cytosol] + L-Glutamate [cytosol]
   Genes: Bsu1022 or Bsu0913

100. arsenobetaine transport in via ABC system
   ARSENOBETAINE [extracellular space] + ATP [cytosol] + H2O [cytosol] → H+ [cytosol] + ARSENOBETAINE [cytosol] + Phosphate [cytosol] + ADP [cytosol]
   Genes: Bsu0299 and Bsu0300 and Bsu0301

101. arsenobetaine transport in via proton symport
   ARSENOBETAINE [extracellular space] + H+ [extracellular space] ⇌ ARSENOBETAINE [cytosol] + H+ [cytosol]
   Genes: Bsu3002

102. transport of (r)-3-hydroxybutanoate [extraorganism-cytosol](passive)
   (R)-3-Hydroxybutanoate [extracellular space] ⇌ (R)-3-Hydroxybutanoate [cytosol]
   Genes: Bsu3896

103. Butyro-betaine ABC transport
   ATP [cytosol] + H2O [cytosol] + Butyro-betaine [extracellular space] → H+ [cytosol] + Phosphate [cytosol] + Butyro-betaine [cytosol] + ADP [cytosol]
   Genes: Bsu0299 and Bsu0300 and Bsu0301

104. L-methionine S-oxide transport via ABC system
   ATP [cytosol] + H2O [cytosol] + L-Methionine S-oxide [extracellular space] → H+ [cytosol] + Phosphate [cytosol] + L-Methionine S-oxide [cytosol] + ADP [cytosol]
   Genes: Bsu3037 or (Bsu3269 and Bsu3270 and Bsu3271) or Bsu0911

105. FE3t4
   fe3 [extracellular space] → fe3 [cytosol]
   Genes: Bsu3822 and Bsu3823

106. 2-dehydro-3-deoxy-D-gluconate transport via proton symport, reversible
   2-keto-3-deoxygluconate [extracellular space] + H+ [extracellular space] ⇌ 2-keto-3-deoxygluconate [cytosol] + H+ [cytosol]
   Genes: Bsu2209

107. cytosine transport in via proton symport
   Cytosine [extracellular space] + H+ [extracellular space] ⇌ Cytosine [cytosol] + H+ [cytosol]
   Genes: Bsu3645 or Bsu3867

108. HISt2
   H+ [extracellular space] + L-Histidine [extracellular space] ⇌ H+ [cytosol] + L-Histidine [cytosol]
   Genes: Bsu3935

109. Maltotriose transport via ABC system, EC 3.6.3.18
   ATP [cytosol] + H2O [cytosol] + Amylotriose [extracellular space] → H+ [cytosol] + Phosphate [cytosol] + ADP [cytosol] + Amylotriose [cytosol]
   Genes: (Bsu3411 and Bsu3412 and Bsu3413) or (Bsu3456 and Bsu3457 and Bsu3458)

110. cadmium transport out via ABC system, EC 3.6.3.3, 3.6.3.46, 3.A.3.-.-
   ATP [cytosol] + H2O [cytosol] + Cd2+ [cytosol] → H+ [cytosol] + Phosphate [cytosol] + Cd2+ [extracellular space] + ADP [cytosol]
   Genes: Bsu1387 or Bsu3346

111. Dipeptide transport via ABC system (gly-asn), EC 3.A.1.5.-
   gly-asn-L [extracellular space] + ATP [cytosol] + H2O [cytosol] → H+ [cytosol] + gly-asn-L [cytosol] + Phosphate [cytosol] + ADP [cytosol]
   Genes: Bsu1059 or (Bsu1137 and Bsu1138 and Bsu1139 and Bsu1141) or (Bsu1144 and Bsu1145 and Bsu1146 and Bsu1147 and Bsu1148) or (Bsu1295 and Bsu1296 and Bsu1297 and Bsu1298) or Bsu1302

112. Branched chain amino acid:H+ symporter (Isoleucine)
   H+ [extracellular space] + L-Isoleucine [extracellular space] ⇌ H+ [cytosol] + L-Isoleucine [cytosol]
   Genes: (Bsu2664 and Bsu2665 and Bsu2666) or Bsu2956

113. L-Methionine ABC transport, EC 3.6.3.22
   L-Methionine [extracellular space] + ATP [cytosol] + H2O [cytosol] → H+ [cytosol] + L-Methionine [cytosol] + Phosphate [cytosol] + ADP [cytosol]
   Genes: Bsu3037 or (Bsu3269 and Bsu3270 and Bsu3271) or Bsu0911

114. Dipeptide transport via ABC system (gly-gln), EC 3.6.3.23, 3.A.1.5.-
   ATP [cytosol] + H2O [cytosol] + Gly-Gln [extracellular space] → H+ [cytosol] + Phosphate [cytosol] + ADP [cytosol] + Gly-Gln [cytosol]
   Genes: Bsu1059 or (Bsu1137 and Bsu1138 and Bsu1139 and Bsu1141) or (Bsu1144 and Bsu1145 and Bsu1146 and Bsu1147 and Bsu1148) or (Bsu1295 and Bsu1296 and Bsu1297 and Bsu1298) or Bsu1302

115. Dipeptide transport via ABC system (ala-glu), EC 3.A.1.5.-
   ATP [cytosol] + H2O [cytosol] + ala-L-glu-L [extracellular space] → H+ [cytosol] + Phosphate [cytosol] + ADP [cytosol] + ala-L-glu-L [cytosol]
   Genes: Bsu1059 or (Bsu1137 and Bsu1138 and Bsu1139 and Bsu1141) or (Bsu1144 and Bsu1145 and Bsu1146 and Bsu1147 and Bsu1148) or (Bsu1295 and Bsu1296 and Bsu1297 and Bsu1298) or Bsu1302

116. ethanesulfonate transport via ABC system
   ATP [cytosol] + H2O [cytosol] + ethanesulfonate [extracellular space] → H+ [cytosol] + Phosphate [cytosol] + ADP [cytosol] + ethanesulfonate [cytosol]
   Genes: Bsu0882 and Bsu0883 and Bsu0884

117. Potassium uptake, EC 1.A.1.-.-
   K+ [extracellular space] ⇌ K+ [cytosol]
   Genes: Bsu1423 or Bsu0794

118. Thymidine ion-coupled transport
   H+ [extracellular space] + Thymidine [extracellular space] ⇌ H+ [cytosol] + Thymidine [cytosol]
   Genes: (Bsu3215 and Bsu3898) or (Bsu3898 and Bsu3937)

119. Choline ABC transport
   ATP [cytosol] + Choline sulfate [extracellular space] + H2O [cytosol] → H+ [cytosol] + Choline sulfate [cytosol] + Phosphate [cytosol] + ADP [cytosol]
   Genes: (Bsu3367 and Bsu3368 and Bsu3369 and Bsu3370) or (Bsu3377 and Bsu3378 and Bsu3379 and Bsu3380)

120. Crotono-betaine ABC transport
   ATP [cytosol] + H2O [cytosol] + crotonobetaine [extracellular space] → H+ [cytosol] + Phosphate [cytosol] + ADP [cytosol] + crotonobetaine [cytosol]
   Genes: Bsu0299 and Bsu0300 and Bsu0301

121. Arsenate transporter
   Arsenate [cytosol] → Arsenate [extracellular space]
   Genes: Bsu3601 or Bsu0534

122. menauinol oxidase (7:2 protons)
   mql7 [cytosol] + 4 H+ [cytosol] + 0.5 O2 [cytosol] → 4 H+ [extracellular space] + H2O [cytosol] + Menaquinone 7 [cytosol]
   Genes: Bsu3810 and Bsu3811 and Bsu3812 and Bsu3813

123. cytochrome-c reductase menaquinol 7 protons, EC 1.10.2.2
   mql7 [cytosol] + H+ [cytosol] + 2 Cytochrome c3+ [cytosol] ⇌ 3 H+ [extracellular space] + 2 Cytochrome c2+ [cytosol] + Menaquinone 7 [cytosol]
   Genes: Bsu2253 and Bsu2254 and Bsu2255

124. cytochrome-c oxidase (H+/e- = 2), EC 1.9.3.1
   6 H+ [cytosol] + 2 Cytochrome c2+ [cytosol] + 0.5 O2 [cytosol] ⇌ 4 H+ [extracellular space] + H2O [cytosol] + 2 Cytochrome c3+ [cytosol]
   Genes: Bsu1491 and Bsu1492 and Bsu1493 and Bsu1494

125. Dipeptide transport via ABC system (cgly), EC 3.6.3.23, 3.A.1.5.-
   ATP [cytosol] + H2O [cytosol] + Cys-Gly [extracellular space] → H+ [cytosol] + Phosphate [cytosol] + ADP [cytosol] + Cys-Gly [cytosol]
   Genes: Bsu1059 or (Bsu1137 and Bsu1138 and Bsu1139 and Bsu1141) or (Bsu1144 and Bsu1145 and Bsu1146 and Bsu1147 and Bsu1148) or (Bsu1295 and Bsu1296 and Bsu1297 and Bsu1298) or Bsu1302

126. potassium transport out via proton antiport, EC 2.A.37.-.-
   H+ [extracellular space] + K+ [cytosol] ⇌ H+ [cytosol] + K+ [extracellular space]
   Genes: Bsu1352 or Bsu1453 or Bsu2659 or (Bsu3104 and Bsu3105)

127. L-Histidine-ABC transport, EC 3.6.3.21
   ATP [cytosol] + H2O [cytosol] + L-Histidine [extracellular space] → H+ [cytosol] + Phosphate [cytosol] + L-Histidine [cytosol] + ADP [cytosol]
   Genes: Bsu2930

128. melibiose transport in via symport
   H+ [extracellular space] + Melibiose [extracellular space] ⇌ H+ [cytosol] + Melibiose [cytosol]
   Genes: Bsu1232

129. Uridine ion-coupled transport
   Uridine [extracellular space] + H+ [extracellular space] ⇌ Uridine [cytosol] + H+ [cytosol]
   Genes: (Bsu3215 and Bsu3898) or (Bsu3898 and Bsu3937)

130. D-serine transport in/out via proton symport, EC 2.A.3.1.-
   H+ [extracellular space] + D-Serine [extracellular space] ⇌ H+ [cytosol] + D-Serine [cytosol]
   Genes: Bsu2705 or Bsu0562

131. L-arabinose transport via proton symport
   H+ [extracellular space] + L-Arabinose [extracellular space] ⇌ H+ [cytosol] + L-Arabinose [cytosol]
   Genes: Bsu3393

132. Na+ Glutamine symporter
   Na+ [extracellular space] + L-Glutamine [extracellular space] ⇌ Na+ [cytosol] + L-Glutamine [cytosol]
   Genes: Bsu0243

133. sodium transport out via ABC system, EC 3.6.3.7, 7.2.2.1, 7.2.2.3
   ATP [cytosol] + H2O [cytosol] + Na+ [cytosol] → H+ [cytosol] + Phosphate [cytosol] + Na+ [extracellular space] + ADP [cytosol]
   Genes: Bsu0276 and Bsu0277

134. sulfoacetate transport via ABC system
   ATP [cytosol] + Sulfoacetate [extracellular space] + H2O [cytosol] → H+ [cytosol] + Sulfoacetate [cytosol] + Phosphate [cytosol] + ADP [cytosol]
   Genes: Bsu0882 and Bsu0883 and Bsu0884

135. glucuronate transport in via proton symport, EC 2.A.1.14.-
   H+ [extracellular space] + Glucuronate [extracellular space] ⇌ H+ [cytosol] + Glucuronate [cytosol]
   Genes: Bsu1237

136. Manganese-ABC transport, EC 3.6.3.35, 3.A.1.15.-, 7.2.2.c
   ATP [cytosol] + H2O [cytosol] + Mn2+ [extracellular space] → H+ [cytosol] + Phosphate [cytosol] + ADP [cytosol] + Mn2+ [cytosol]
   Genes: Bsu3069 and Bsu3070 and Bsu3071 and Bsu3072

137. formate transport in via proton symport
   H+ [extracellular space] + Formate [extracellular space] ⇌ H+ [cytosol] + Formate [cytosol]
   Genes: Bsu2716

138. manganese transport in via proton symport, EC 2.A.55.-.-
   H+ [extracellular space] + Mn2+ [extracellular space] → H+ [cytosol] + Mn2+ [cytosol]
   Genes: Bsu0436

139. Dipeptide transport via ABC system (gly-glu)
   ATP [cytosol] + H2O [cytosol] + gly-glu-L [extracellular space] → H+ [cytosol] + Phosphate [cytosol] + gly-glu-L [cytosol] + ADP [cytosol]
   Genes: Bsu1059 or (Bsu1137 and Bsu1138 and Bsu1139 and Bsu1141) or (Bsu1144 and Bsu1145 and Bsu1146 and Bsu1147 and Bsu1148) or (Bsu1295 and Bsu1296 and Bsu1297 and Bsu1298) or Bsu1302

140. Sodium-alaninie symporter
   Na+ [extracellular space] + L-Alanine [extracellular space] ⇌ Na+ [cytosol] + L-Alanine [cytosol]
   Genes: Bsu2777

141. 2-oxoglutarate transport in via proton symport, EC 2.A.1.6.-
   H+ [extracellular space] + 2-Oxoglutarate [extracellular space] ⇌ H+ [cytosol] + 2-Oxoglutarate [cytosol]
   Genes: Bsu2772 or Bsu0757

142. Biotin ABC transporter
   ATP [cytosol] + H2O [cytosol] + BIOT [extracellular space] → H+ [cytosol] + Phosphate [cytosol] + BIOT [cytosol] + ADP [cytosol]
   Genes: Bsu1037 or Bsu3200

143. Isethionate transport via ABC system
   ATP [cytosol] + Isethionate [extracellular space] + H2O [cytosol] → H+ [cytosol] + Isethionate [cytosol] + Phosphate [cytosol] + ADP [cytosol]
   Genes: Bsu0882 and Bsu0883 and Bsu0884

144. fumarate transport in/out via proton symport, EC 2.A.56.-.-
   H+ [extracellular space] + Fumarate [extracellular space] ⇌ H+ [cytosol] + Fumarate [cytosol]
   Genes: Bsu0444 or Bsu0447

145. deoxyguanosine transport in via proton symport
   H+ [extracellular space] + Deoxyguanosine [extracellular space] ⇌ H+ [cytosol] + Deoxyguanosine [cytosol]
   Genes: (Bsu3215 and Bsu3898) or (Bsu3898 and Bsu3937)

146. LYSt3r
   H+ [extracellular space] + L-Lysine [cytosol] ⇌ H+ [cytosol] + L-Lysine [extracellular space]
   Genes: Bsu1086 or Bsu0310

147. Cytidine ion-coupled transport
   Cytidine [extracellular space] + H+ [extracellular space] ⇌ Cytidine [cytosol] + H+ [cytosol]
   Genes: (Bsu3215 and Bsu3898) or (Bsu3898 and Bsu3937)

148. L-sorbitol transport via passive diffusion
   D-Gulitol [extracellular space] ⇌ D-Gulitol [cytosol]
   Genes: Bsu0616

149. D-sorbitol transport in via proton symport
   H+ [extracellular space] + Sorbitol [extracellular space] ⇌ H+ [cytosol] + Sorbitol [cytosol]
   Genes: Bsu0616

150. Gly-Try ABC transporters, EC 3.A.1.5.-
   ATP [cytosol] + H2O [cytosol] + Gly-Tyr [extracellular space] → Phosphate [cytosol] + ADP [cytosol] + Gly-Tyr [cytosol]
   Genes: Bsu1059 or (Bsu1137 and Bsu1138 and Bsu1139 and Bsu1141) or (Bsu1144 and Bsu1145 and Bsu1146 and Bsu1147 and Bsu1148) or (Bsu1295 and Bsu1296 and Bsu1297 and Bsu1298) or Bsu1302

151. betaine (glycine betaine) transport in/out via proton symport, EC 2.A.1.6.-
   H+ [extracellular space] + BET [extracellular space] ⇌ H+ [cytosol] + BET [cytosol]
   Genes: Bsu3002

152. cytochrome oxidase bd menaquinol-8 protons
   2 H+ [cytosol] + 0.5 O2 [cytosol] + Menaquinol 8 [cytosol] → 2 H+ [extracellular space] + H2O [cytosol] + Menaquinone 8 [cytosol]
   Genes: Bsu2841 or Bsu3066 or (Bsu3871 and Bsu3872)

153. iron (II) transport via ABC system
   ATP [cytosol] + H2O [cytosol] + Fe2+ [extracellular space] → H+ [cytosol] + Phosphate [cytosol] + Fe2+ [cytosol] + ADP [cytosol]
   Genes: Bsu0161 and Bsu0162 and Bsu0163

154. Orthophosphate-ABC transport, EC 3.6.3.27, 3.A.1.7.-, 7.3.2.1
   ATP [cytosol] + H2O [cytosol] + Phosphate [extracellular space] ⇌ H+ [cytosol] + 2 Phosphate [cytosol] + ADP [cytosol]
   Genes: Bsu2492 and Bsu2493 and Bsu2495 and Bsu2496 and Bsu2494

155. methanesulfonate transport via ABC system
   ATP [cytosol] + H2O [cytosol] + methanesulfonate [extracellular space] → H+ [cytosol] + Phosphate [cytosol] + ADP [cytosol] + methanesulfonate [cytosol]
   Genes: Bsu0882 and Bsu0883 and Bsu0884

156. Fe(III)dicitrate-ABC transport, EC 3.6.3.34, 7.2.2.r
   Fe(III)dicitrate [extracellular space] + ATP [cytosol] + H2O [cytosol] → Fe(III)dicitrate [cytosol] + H+ [cytosol] + Phosphate [cytosol] + ADP [cytosol]
   Genes: Bsu0844 and Bsu0845 and Bsu0846

157. INSt2r
   Inosine [extracellular space] + H+ [extracellular space] ⇌ Inosine [cytosol] + H+ [cytosol]
   Genes: (Bsu3215 and Bsu3898) or (Bsu3898 and Bsu3937)

158. succinate transporter in/out via proton symport, EC 2.A.56.-.-
   H+ [extracellular space] + Succinate [extracellular space] ⇌ H+ [cytosol] + Succinate [cytosol]
   Genes: Bsu0444 or Bsu0447

159. SERt2, EC 2.A.42.-.-
   H+ [extracellular space] + L-Serine [extracellular space] ⇌ H+ [cytosol] + L-Serine [cytosol]
   Genes: Bsu2705 or Bsu0562

160. D-galactose transport in via proton symport
   H+ [extracellular space] + Galactose [extracellular space] ⇌ H+ [cytosol] + Galactose [cytosol]
   Genes: Bsu3393

161. Vitamin ABC transport
   ATP [cytosol] + H2O [cytosol] + Vitamin B12 [extracellular space] → H+ [cytosol] + Phosphate [cytosol] + Vitamin B12 [cytosol] + ADP [cytosol]
   Genes: Bsu3313 and Bsu3314 and Bsu3315

162. Aspartate-H+ symport
   H+ [extracellular space] + L-Aspartate [extracellular space] ⇌ H+ [cytosol] + L-Aspartate [cytosol]
   Genes: Bsu0235

163. Hypoxanthine ion-coupled transport
   HYXN [extracellular space] + H+ [extracellular space] ⇌ HYXN [cytosol] + H+ [cytosol]
   Genes: Bsu2995 or Bsu0637

164. L-methionine R-oxide transport via ABC system
   ATP [cytosol] + H2O [cytosol] + L-methionine R-oxide [extracellular space] → H+ [cytosol] + Phosphate [cytosol] + L-methionine R-oxide [cytosol] + ADP [cytosol]
   Genes: Bsu3037 or (Bsu3269 and Bsu3270 and Bsu3271) or Bsu0911

165. Gly-Cys ABC transporters, EC 3.A.1.5.-
   ATP [cytosol] + Gly-Cys [extracellular space] + H2O [cytosol] → Gly-Cys [cytosol] + Phosphate [cytosol] + ADP [cytosol]
   Genes: Bsu1059 or (Bsu1137 and Bsu1138 and Bsu1139 and Bsu1141) or (Bsu1144 and Bsu1145 and Bsu1146 and Bsu1147 and Bsu1148) or (Bsu1295 and Bsu1296 and Bsu1297 and Bsu1298) or Bsu1302

166. magnesium transport in/out via permease (no H+), EC 1.A.35.-.-
   Mg [extracellular space] → Mg [cytosol]
   Genes: Bsu1332 or (Bsu2472 and Bsu0800)

167. Deoxyribose transport via ABC system, EC 3.6.3.17
   ATP [cytosol] + H2O [cytosol] + Thyminose [extracellular space] → H+ [cytosol] + Phosphate [cytosol] + Thyminose [cytosol] + ADP [cytosol]
   Genes: Bsu3591 and Bsu3592 and Bsu3593 and Bsu3594

168. Betaine-ABC transport, EC 3.A.1.12.-
   ATP [cytosol] + BET [extracellular space] + H2O [cytosol] → H+ [cytosol] + BET [cytosol] + Phosphate [cytosol] + ADP [cytosol]
   Genes: Bsu0299 and Bsu0300 and Bsu0301

169. Dipeptide transport via ABC system (ala-leu), EC 3.6.3.23, 3.A.1.5.-
   ATP [cytosol] + H2O [cytosol] + Ala-Leu [extracellular space] → H+ [cytosol] + Phosphate [cytosol] + ADP [cytosol] + Ala-Leu [cytosol]
   Genes: Bsu1059 or (Bsu1137 and Bsu1138 and Bsu1139 and Bsu1141) or (Bsu1144 and Bsu1145 and Bsu1146 and Bsu1147 and Bsu1148) or (Bsu1295 and Bsu1296 and Bsu1297 and Bsu1298) or Bsu1302

170. L-Glutamine-ABC transport, EC 3.6.3.21, 7.4.2.1
   ATP [cytosol] + H2O [cytosol] + L-Glutamine [extracellular space] → H+ [cytosol] + Phosphate [cytosol] + ADP [cytosol] + L-Glutamine [cytosol]
   Genes: Bsu2738 and Bsu2739 and Bsu2740 and Bsu2741

171. Dipeptide transport via ABC system (met-ala), EC 3.A.1.5.-
   ATP [cytosol] + H2O [cytosol] + met-L-ala-L [extracellular space] → H+ [cytosol] + Phosphate [cytosol] + ADP [cytosol] + met-L-ala-L [cytosol]
   Genes: Bsu1059 or (Bsu1137 and Bsu1138 and Bsu1139 and Bsu1141) or (Bsu1144 and Bsu1145 and Bsu1146 and Bsu1147 and Bsu1148) or (Bsu1295 and Bsu1296 and Bsu1297 and Bsu1298) or Bsu1302

172. L-Arabinose-ABC transport
   ATP [cytosol] + H2O [cytosol] + L-Arabinose [extracellular space] → H+ [cytosol] + Phosphate [cytosol] + L-Arabinose [cytosol] + ADP [cytosol]
   Genes: (Bsu2869 and Bsu2870 and Bsu2871) or (Bsu3022 and Bsu3023 and Bsu3024) or Bsu3252 or Bsu3877

173. Ammonia transport via diffusion
   NH3 [extracellular space] ⇌ NH3 [cytosol]
   Genes: Bsu3649

174. D-Glucose-ABC transport, EC 7.5.2.-
   D-Glucose [extracellular space] + ATP [cytosol] + H2O [cytosol] → D-Glucose [cytosol] + H+ [cytosol] + Phosphate [cytosol] + ADP [cytosol]
   Genes: (Bsu3022 and Bsu3023 and Bsu3024) or Bsu3252 or Bsu3877

175. glucose/mannose:H+ permease
   D-Glucose [extracellular space] + H+ [cytosol] + D-Mannose [cytosol] ⇌ D-Glucose [cytosol] + H+ [extracellular space] + D-Mannose [extracellular space]
   Genes: Bsu1052

176. D-mannose transport in via proton symport
   H+ [extracellular space] + D-Mannose [extracellular space] ⇌ H+ [cytosol] + D-Mannose [cytosol]
   Genes: Bsu1052

177. glucarate transport in via proton symport, EC 2.A.3.1.-
   H+ [extracellular space] + D-Glucarate [extracellular space] ⇌ H+ [cytosol] + D-Glucarate [cytosol]
   Genes: Bsu0249

178. PIt8, EC 2.A.58.-.-
   3 Na+ [extracellular space] + Phosphate [extracellular space] ⇌ 3 Na+ [cytosol] + Phosphate [cytosol]
   Genes: Bsu2538

179. Na+ lactate / malate H+ antiporter
   L-Malate [cytosol] + H+ [cytosol] + Na+ [extracellular space] + D-Lactate [extracellular space] ⇌ L-Malate [extracellular space] + H+ [extracellular space] + Na+ [cytosol] + D-Lactate [cytosol]
   Genes: Bsu2355 or Bsu3153

180. L-malate transport in via proton symport, EC 2.A.56.-.-
   L-Malate [extracellular space] + H+ [extracellular space] ⇌ L-Malate [cytosol] + H+ [cytosol]
   Genes: Bsu3873 or Bsu0447 or Bsu0757

181. Na+/malate symporter
   L-Malate [extracellular space] + Na+ [extracellular space] ⇌ L-Malate [cytosol] + Na+ [cytosol]
   Genes: Bsu2355 or Bsu3153 or Bsu0757

182. malate-H+/Na+-lactate antiporter
   L-Malate [extracellular space] + 2 H+ [extracellular space] + Na+ [cytosol] + L-Lactate [cytosol] ⇌ L-Malate [cytosol] + 2 H+ [cytosol] + Na+ [extracellular space] + L-Lactate [extracellular space]
   Genes: Bsu2355 or Bsu3153

183. L-lactate reversible transport via proton symport
   H+ [extracellular space] + L-Lactate [extracellular space] ⇌ H+ [cytosol] + L-Lactate [cytosol]
   Genes: Bsu0307 or Bsu3416

184. Copper export via ATPase, EC 3.6.3.-, 3.6.3.4, 3.A.3.-.-
   Cu2+ [cytosol] + ATP [cytosol] + H2O [cytosol] → Cu2+ [extracellular space] + H+ [cytosol] + Phosphate [cytosol] + ADP [cytosol]
   Genes: Bsu1387 or (Bsu3346 and Bsu3347)

185. Copper transport via ABC system
   Cu2+ [extracellular space] + ATP [cytosol] + H2O [cytosol] → Cu2+ [cytosol] + H+ [cytosol] + Phosphate [cytosol] + ADP [cytosol]
   Genes: Bsu1387 or (Bsu3346 and Bsu3347)

186. D-Ribose ABC transport, EC 3.6.3.17
   D-Ribose [extracellular space] + ATP [cytosol] + H2O [cytosol] → H+ [cytosol] + D-Ribose [cytosol] + Phosphate [cytosol] + ADP [cytosol]
   Genes: Bsu3591 and Bsu3592 and Bsu3593 and Bsu3594

187. D-ribose transport out via ABC system, EC 3.A.1.2.-
   D-Ribose [cytosol] + ATP [cytosol] + H2O [cytosol] → H+ [cytosol] + D-Ribose [extracellular space] + Phosphate [cytosol] + ADP [cytosol]
   Genes: Bsu3591 and Bsu3592 and Bsu3593 and Bsu3594

188. Zinc-ABC transport, EC 3.A.1.15.-, 7.2.2.s
   ATP [cytosol] + H2O [cytosol] + Zn2+ [extracellular space] → H+ [cytosol] + Phosphate [cytosol] + ADP [cytosol] + Zn2+ [cytosol]
   Genes: Bsu0286 and Bsu0287 and Bsu0288

189. ZN2t4
   H+ [extracellular space] + K+ [extracellular space] + Zn2+ [cytosol] ⇌ H+ [cytosol] + K+ [cytosol] + Zn2+ [extracellular space]
   Genes: Bsu2660

Subsystem: Transport